One subsystem of AGORA2 Prevotella amnii DSM 23384 JCM 14753, a genome-scale metabolic model of Prevotella amnii DSM 23384 JCM 14753, version 2.01: 8 reactions and 9 genes.
Reactions are grouped by the subsystem they have in other AGORA2 strains.

reaction | equation | compartment | EC | gene rule | PMID
3-deoxy-D-arabino-heptulosonate 7-phosphate synthetase | D-Erythrose 4-phosphate + Water + Phosphoenolpyruvate → 2-Dehydro-3-deoxy-D-arabino-heptonate 7-phosphate + hydrogenphosphate | cytoplasm | 4.1.2.15 | unknown genes and F596_RS0105575 | -
3-dehydroquinate synthase | 2-Dehydro-3-deoxy-D-arabino-heptonate 7-phosphate → 3-Dehydroquinate + hydrogenphosphate | cytoplasm | 4.2.3.4 | F596_RS0101865 or F596_RS0109360 | -
3-dehydroquinate dehydratase, irreversible | 3-Dehydroquinate → 3-Dehydroshikimate + Water | cytoplasm | 4.2.1.10 | F596_RS0103115 | -
shikimate dehydrogenase | 3-Dehydroshikimate + proton + Nicotinamide adenine dinucleotide phosphate - reduced ⇌ Nicotinamide adenine dinucleotide phosphate + Shikimate | cytoplasm | 1.1.1.25 | F596_RS0108460 | -
shikimate kinase | ATP + Shikimate → ADP + proton + Shikimate 5-phosphate | cytoplasm | 2.7.1.71 | F596_RS0105020 | -
3-phosphoshikimate 1-carboxyvinyltransferase | Phosphoenolpyruvate + Shikimate 5-phosphate ⇌ 5-O-(1-Carboxyvinyl)-3-phosphoshikimate + hydrogenphosphate | cytoplasm | 2.5.1.19 | F596_RS0100020 | -
chorismate synthase | 5-O-(1-Carboxyvinyl)-3-phosphoshikimate → chorismate + hydrogenphosphate | cytoplasm | 4.2.3.5 | F596_RS0105500 | -
Phenylalanine Transaminase | 2-Oxoglutarate + L-phenylalanine ⇌ L-glutamate + keto-phenylpyruvate | cytoplasm | 2.6.1.1, 2.6.1.42, 2.6.1.5, 2.6.1.57, 2.6.1.58, 2.6.1.9 | unknown gene and F596_RS0109485 | -

Subsystem: Phenylalanine metabolism